Flavonoid, isoflavonoid, and polyphenol metabolism in Salmonella enterica subsp enterica serovar Typhimurium str 14028S
Subsystem of AGORA2 Salmonella enterica subsp enterica serovar Typhimurium str 14028S, a genome-scale metabolic model of Salmonella enterica subsp enterica serovar Typhimurium str 14028S, version 2.01. It holds 22 reactions and 21 genes.

reaction | equation | compartment | EC | gene rule | PMID
S-Adenosyl-L-methionine:zymosterol C-methyltransferase | S-Adenosyl-L-methionine + zymosterol <=> S-Adenosyl-L-homocysteine + Fecosterol + proton | cytosol | - | STM14_RS16050 or WP_000816247.1 | -
S-Adenosyl-L-methionine: Cycloartenol Methyltransferase | S-Adenosyl-L-methionine + Cycloartenol <=> 24-Methylenecycloartanol + S-Adenosyl-L-homocysteine + proton | cytosol | - | WP_000816247.1 or STM14_RS16050 | -
S-Adenosyl-L-methionine:cytochrome-c-L-lysine N6-methyltransferase | Protein N6,N6-dimethyl-L-lysine + S-Adenosyl-L-methionine <=> Protein N6,N6,N6-trimethyl-L-lysine + S-Adenosyl-L-homocysteine | cytosol | - | STM14_RS12590 | -
S-Adenosyl-L-methionine:calmodulin-L-lysine N6-methyltransferase | S-Adenosyl-L-methionine + Calmodulin L-lysine <=> S-Adenosyl-L-homocysteine + Calmodulin N6-methyl-L-lysine + proton | cytosol | - | STM14_RS12590 | -
S-adenosyl-L-methionine:16-methoxy-2,3-dihydro-3-hydroxytabersonine N-methyltransferase | 16-Methoxy-2,3-dihydro-3-hydroxytabersonine + S-Adenosyl-L-methionine <=> S-Adenosyl-L-homocysteine + Deacetoxyvindoline + proton | cytosol | - | STM14_RS01495 or WP_000805487.1 | -
S-Adenosyl-L-methionine:5,7,4-trihydroxyflavone 4-O-methyltransferase | S-Adenosyl-L-methionine + Apigenin <=> Acacetin + S-Adenosyl-L-homocysteine + proton | cytosol | - | STM14_RS07990 or WP_000098879.1 | -
hydroxycinnamoyl-CoA:anthocyanidin 3,5-diglucoside 5-O-glucoside-6-O-hydroxycinnamoyltransferase | Caffeoyl-CoA + Pelargonidin 3,5-di-beta-D-glucoside <=> Coenzyme A + proton + Pelargonidin 3-glucoside 5-caffeoylglucoside | cytosol | - | STM14_RS20390 | -
hydroxycinnamoyl-CoA:anthocyanidin 3,5-diglucoside 5-O-glucoside-6-O-hydroxycinnamoyltransferase | Caffeoyl-CoA + Delphinidin 3,5-diglucoside <=> Coenzyme A + Delphinidin 3-glucoside 5-caffoyl-glucoside + proton | cytosol | - | STM14_RS20390 | -
hydroxycinnamoyl-CoA:anthocyanidin 3,5-diglucoside 5-O-glucoside-6-O-hydroxycinnamoyltransferase | 4-coumaroyl-CoA(4-) + Pelargonidin 3,5-di-beta-D-glucoside <=> Pelargonidin 3-O-beta-D-glucoside 5-O-(6-coumaroyl-beta-D-glucoside) + Coenzyme A | cytosol | - | STM14_RS20390 | -
hydroxycinnamoyl-CoA:anthocyanidin 3,5-diglucoside 5-O-glucoside-6-O-hydroxycinnamoyltransferase | 4-coumaroyl-CoA(4-) + Delphinidin 3,5-diglucoside <=> Delphinidin 3-O-beta-D-glucoside 5-O-(6-coumaroyl-beta-D-glucoside) + Coenzyme A | cytosol | - | STM14_RS20390 | -
hydroxycinnamoyl-CoA:anthocyanidin 3,5-diglucoside 5-O-glucoside-6-O-hydroxycinnamoyltransferase | Caffeoyl-CoA + Cyanin <=> Cyanidin 3-glucoside 5-caffeoylglucoside + Coenzyme A + proton | cytosol | - | STM14_RS20390 | -
hydroxycinnamoyl-CoA:anthocyanidin 3,5-diglucoside 5-O-glucoside-6-O-hydroxycinnamoyltransferase | 4-coumaroyl-CoA(4-) + Cyanin <=> Cyanidin 3-O-beta-D-glucoside 5-O-(6-coumaroyl-beta-D-glucoside) + Coenzyme A | cytosol | - | STM14_RS20390 | -
Kievitone-hydrate hydro-lyase | Kievitone hydrate <=> Water + Kievitone | cytosol | - | STM14_RS09460 | -
4-Methylumbelliferyl-acetate acylhydrolase | 4-Methylumbelliferyl acetate + Water <=> Acetate + proton + Hymecromone | cytosol | - | STM14_RS03065 or WP_000801786.1 | -
Malonyl-CoA:anthranilate N-malonyltransferase | anthranilate + Malonyl-CoA <=> Coenzyme A + N-Malonylanthranilate | cytosol | - | WP_001186675.1 or STM14_RS01650 | -
(R)-mandelate:NAD+ 2-oxidoreductase | Nicotinamide adenine dinucleotide + (R)-Mandelate <=> Benzoylformate + proton + Nicotinamide adenine dinucleotide - reduced | cytosol | - | STM14_RS18755 or WP_001289141.1 or WP_000799940.1 | -
RCH2NH2:oxygen oxidoreductase(deaminating)(flavin-containing) | Water + proton + O2 + RCH2NH2 => Aldehyde + Hydrogen peroxide + Ammonium | cytosol | - | WP_001094307.1 | -
quercetin:oxygen 2,3-oxidoreductase (decyclizing) | O2 + Quercetin <=> 2-Protocatechoylphloroglucinolcarboxylate + carbon monoxide | cytosol | - | WP_000639789.1 or WP_000809973.1 | -
(R)-(+)-Citronellal:NAD+ Oxidoreductase | Water + Nicotinamide adenine dinucleotide + (R)-(+)-Citronellal <=> Citronellate + 2 proton + Nicotinamide adenine dinucleotide - reduced | cytosol | - | WP_000799940.1 or WP_001289141.1 or STM14_RS18755 | -
(S)-(-)-Citronellal:NAD+ Oxidoreductase | Water + Nicotinamide adenine dinucleotide + (S)-3,7-Dimethyloct-6-enal <=> Citronellate + 2 proton + Nicotinamide adenine dinucleotide - reduced | cytosol | - | WP_000799940.1 or WP_001289141.1 or STM14_RS18755 | -
violaxanthin-neoxanthin isomerase (epoxide-opening) | Violaxanthin <=> Neoxanthin | cytosol | - | STM14_RS04485 or STM14_RS24015 | -
violaxanthin-neoxanthin isomerase (epoxide-opening) | 9-cis-Neoxanthin <=> 9-cis-Violaxanthin | cytosol | - | STM14_RS24015 or STM14_RS04485 | -

Genes: STM14_RS16050, WP_000816247.1, STM14_RS12590, STM14_RS20390, STM14_RS09460, STM14_RS03065, WP_000801786.1, WP_001186675.1, STM14_RS01650, STM14_RS01495, WP_000805487.1, STM14_RS18755, WP_001289141.1, WP_000799940.1, WP_001094307.1, WP_000639789.1, WP_000809973.1, STM14_RS07990, WP_000098879.1, STM14_RS04485, STM14_RS24015